Citrate cycle (TCA cycle) in Carnobacterium maltaromaticum
Subsystem of Carnobacterium_maltaromaticum_A35_bc79__testmultiplegenomes.RAST.fbamodel (TheMEMOLab/SalmonMicrobialGenomeAtlas_SMGA), a genome-scale metabolic model of Carnobacterium maltaromaticum. It holds 7 reactions and 13 genes.
The model file names no subsystems; reactions are grouped by the subsystem or pathway that their identifiers have in BiGG, VMH, KEGG or MetaCyc, so a group may be only a fragment of its pathway.

- ATP + Pyruvate + H2CO3 <-> ADP + Phosphate + Oxaloacetate + H+ in the cytosol_0. Pyruvate:carbon-dioxide ligase (ADP-forming) (EC 6.4.1.1), encoded by Carnobacterium_maltaromaticum_A35_bc79__testmultiplegenomes.RAST.CDS.3399 or Carnobacterium_maltaromaticum_A35_bc79__testmultiplegenomes.RAST.CDS.1641 or Carnobacterium_maltaromaticum_A35_bc79__testmultiplegenomes.RAST.CDS.3398 or Carnobacterium_maltaromaticum_A35_bc79__testmultiplegenomes.RAST.CDS.1642 or Carnobacterium_maltaromaticum_A35_bc79__testmultiplegenomes.RAST.CDS.1640.
- H2O + Acetyl-CoA + Oxaloacetate -> CoA + H+ + Citrate in the cytosol_0. acetyl CoA oxaloacetate C acetyltransferase thioester hydrolysing (EC 2.3.3.1, 2.3.3.16, 2.3.3.3), encoded by Carnobacterium_maltaromaticum_A35_bc79__testmultiplegenomes.RAST.CDS.1632 or Carnobacterium_maltaromaticum_A35_bc79__testmultiplegenomes.RAST.CDS.2024.
- Citrate <-> H2O + cis-Aconitate in the cytosol_0. citrate hydro lyase cis aconitate forming (EC 4.2.1.3, 4.2.1.4), encoded by Carnobacterium_maltaromaticum_A35_bc79__testmultiplegenomes.RAST.CDS.1628 or Carnobacterium_maltaromaticum_A35_bc79__testmultiplegenomes.RAST.CDS.1629 or Carnobacterium_maltaromaticum_A35_bc79__testmultiplegenomes.RAST.CDS.1630 or Carnobacterium_maltaromaticum_A35_bc79__testmultiplegenomes.RAST.CDS.1631.
- Isocitrate <-> H2O + cis-Aconitate in the cytosol_0. isocitrate hydro lyase cis aconitate forming (EC 4.2.1.3), encoded by Carnobacterium_maltaromaticum_A35_bc79__testmultiplegenomes.RAST.CDS.1631 or Carnobacterium_maltaromaticum_A35_bc79__testmultiplegenomes.RAST.CDS.1630 or Carnobacterium_maltaromaticum_A35_bc79__testmultiplegenomes.RAST.CDS.1629 or Carnobacterium_maltaromaticum_A35_bc79__testmultiplegenomes.RAST.CDS.1628.
- L-Malate <-> H2O + Fumarate in the cytosol_0. S malate hydro lyase fumarate forming (EC 4.2.1.2), encoded by Carnobacterium_maltaromaticum_A35_bc79__testmultiplegenomes.RAST.CDS.1282.
- NADP + Isocitrate <-> NADPH + H+ + Oxalosuccinate in the cytosol_0. Isocitrate:NADP+ oxidoreductase (decarboxylating) (EC 1.1.1.42), encoded by Carnobacterium_maltaromaticum_A35_bc79__testmultiplegenomes.RAST.CDS.1633.
- H+ + Oxalosuccinate -> CO2 + 2-Oxoglutarate in the cytosol_0. oxalosuccinate carboxy lyase 2 oxoglutarate forming (EC 1.1.1.42, 4.1.1.-), encoded by Carnobacterium_maltaromaticum_A35_bc79__testmultiplegenomes.RAST.CDS.1633.

Genes: Carnobacterium_maltaromaticum_A35_bc79__testmultiplegenomes.RAST.CDS.1633, Carnobacterium_maltaromaticum_A35_bc79__testmultiplegenomes.RAST.CDS.3399, Carnobacterium_maltaromaticum_A35_bc79__testmultiplegenomes.RAST.CDS.1641, Carnobacterium_maltaromaticum_A35_bc79__testmultiplegenomes.RAST.CDS.3398, Carnobacterium_maltaromaticum_A35_bc79__testmultiplegenomes.RAST.CDS.1642, Carnobacterium_maltaromaticum_A35_bc79__testmultiplegenomes.RAST.CDS.1640, Carnobacterium_maltaromaticum_A35_bc79__testmultiplegenomes.RAST.CDS.1282, Carnobacterium_maltaromaticum_A35_bc79__testmultiplegenomes.RAST.CDS.1631, Carnobacterium_maltaromaticum_A35_bc79__testmultiplegenomes.RAST.CDS.1630, Carnobacterium_maltaromaticum_A35_bc79__testmultiplegenomes.RAST.CDS.1629, Carnobacterium_maltaromaticum_A35_bc79__testmultiplegenomes.RAST.CDS.1628, Carnobacterium_maltaromaticum_A35_bc79__testmultiplegenomes.RAST.CDS.1632, Carnobacterium_maltaromaticum_A35_bc79__testmultiplegenomes.RAST.CDS.2024